1759399.3 (emmamglass/Bacterial_Pathogens_GENRE_Database): Sphingolipid metabolism
Organism: Streptococcus sp. A12
3 reactions and 3 genes.
The model file names no subsystems; reactions are grouped by the subsystem or pathway that their identifiers have in BiGG, VMH, KEGG or MetaCyc, so a group may be only a fragment of its pathway.
Identifiers like vir:X953_15095 are KEGG genes, often of other species, which seem to stand in for this genome's matching genes.

1. Sulfatide sulfohydrolase (rxn06798_c), EC 3.1.6.1, 3.1.6.8
   Sulfatide + H2O <=> Cerebroside + Sulfate + H+  (cytosol)
   Genes: vir:X953_15095

2. R06099 (rxn15402_c), EC 3.2.1.23
   LacCer + H2O <=> alpha-D-Galactose + Glucocerebroside  (cytosol)
   Genes: stra:ATM98_06370

3. Sphinganine Nadp 3 Oxidoreductase (rxn31436_c), EC 1.1.1.102
   Sphinganine + NADP <=> 3-Dehydrosphinganine + NADPH + H+  (cytosol)
   Genes: dol:Dole_2194

Genes: vir:X953_15095, stra:ATM98_06370, dol:Dole_2194